Organism: Saccharomyces cerevisiae
Category: Metabolite Pathway / Metabolic

## Reactions
1. Hydrogen Ion + Glycerone phosphate + NADPH => NADP + Glycerol 3-phosphate
2. (2E)-Hexadecenoyl-CoA + Glycerol 3-phosphate => Coenzyme A + 1-palmitoylglycerol 3-phosphate; catalyst: Glycerol-3-phosphate O-acyltransferase (GPT2, SCT1)
3. Palmityl-CoA + 1-palmitoylglycerol 3-phosphate => Coenzyme A + PA(14:1(9Z)/15:1(9Z)); catalyst: oleoyl-CoA: lysophosphatidate acyltransferase (LOA1, ALE1, TGL4, SLC1, TGL5)
4. Transport: PA(14:1(9Z)/15:1(9Z)) [Mitochondrial Outer Membrane] => PA(14:1(9Z)/15:1(9Z)) [Inner Membrane]; transporter: Ups1/Mdm35p heterodimer (UPS1, MDM35)
5. Transport: PA(14:1(9Z)/15:1(9Z)) [Endoplasmic Reticulum] => PA(14:1(9Z)/15:1(9Z)) [Mitochondrial Outer Membrane]; transporter: ERMES COMPLEX (MMM1, MDM12, MDM10, MDM34)
6. Cytidine triphosphate + PA(14:1(9Z)/15:1(9Z)) + Hydrogen Ion => Pyrophosphate + CDP-DG(14:1(9Z)/15:1(9Z)); catalyst: Phosphatidate cytidylyltransferase (CDS1, TAM41); EC 2.7.7.41
7. Glycerol 3-phosphate + CDP-DG(14:1(9Z)/15:1(9Z)) => Cytidine monophosphate + PGP(16:0/16:0) + Hydrogen Ion; catalyst: CDP-diacylglycerol--glycerol-3-phosphate 3-phosphatidyltransferase (PGS1); EC 2.7.8.5
8. Water + PGP(16:0/16:0) => PG(16:0/16:0) + Phosphate; catalyst: Phosphatidylglycerophosphatase GEP4, mitochondrial (GEP4); EC 3.1.3.27
9. PG(16:0/16:0) + CDP-DG(16:1(9Z)/27:1(11Z)) => Cytidine monophosphate + Hydrogen Ion + CL(14:1(9Z)/15:1(9Z)/16:1(9Z)/27:1(11Z)); catalyst: Cardiolipin synthase (CMP-forming) (CRD1); EC 2.7.8.41
10. CL(14:1(9Z)/15:1(9Z)/16:1(9Z)/27:1(11Z)) => CL(14:1(9Z)/15:1(9Z)/16:1(9Z)/27:1(11Z)) (the change is not specified)
11. CL(14:1(9Z)/15:1(9Z)/16:1(9Z)/27:1(11Z)) => 1-MLCL(0:0/14:1(9Z)/15:1(9Z)/16:1(9Z)); catalyst: lipase Cldp1 (CENPK1137D_3078)
12. 1-MLCL(0:0/14:1(9Z)/15:1(9Z)/16:1(9Z)) => 2-MLCL(14:1(9Z)/15:1(9Z)/16:1(9Z)/0:0)
13. 2-MLCL(14:1(9Z)/15:1(9Z)/16:1(9Z)/0:0) => 2-MLCL(14:1(9Z)/15:1(9Z)/16:1(9Z)/0:0) (the change is not specified)
14. 2-MLCL(14:1(9Z)/15:1(9Z)/16:1(9Z)/0:0) => CL(14:1(9Z)/15:1(9Z)/16:1(9Z)/27:1(11Z)); catalyst: transacylase Taz1p (CENPK1137D_1833)

## Proteins
Glycerol-3-phosphate O-acyltransferase 2 (GPT2, P36148); Glycerol-3-phosphate O-acyltransferase 1 (SCT1, P32784); acyl-CoA:lyso-phospholipid acyltransferase (ALE1, Q08548); Probable 1-acyl-sn-glycerol-3-phosphate acyltransferase (SLC1, P33333); Lipase 4 (TGL4, P36165); Lysophosphatidic acid:oleoyl-CoA acyltransferase 1 (LOA1, Q06508); Lipase 5 (TGL5, Q12043); CDP-diacylglycerol--glycerol-3-phosphate 3-phosphatidyltransferase (PGS1, P25578); Phosphatidate cytidylyltransferase, mitochondrial (TAM41, P53230); Phosphatidylglycerophosphatase GEP4, mitochondrial (GEP4, P38812); Protein UPS1, mitochondrial (UPS1, Q05776); Mitochondrial distribution and morphology protein 34 (MDM34, P53083); Phosphatidate cytidylyltransferase (CDS1, P38221); Mitochondrial distribution and morphology protein 35 (MDM35, O60200); Maintenance of mitochondrial morphology protein 1 (MMM1, P41800); Mitochondrial distribution and morphology protein 10 (MDM10, P18409); Mitochondrial distribution and morphology protein 12 (MDM12, Q92328); Cardiolipin synthase (CMP-forming) (CRD1, Q07560); lipase Cldp1 (CENPK1137D_3078, N1P9W4); transacylase Taz1p (CENPK1137D_1833, N1NWI7)

## Metabolites
(2E)-Hexadecenoyl-CoA; 1-MLCL(0:0/14:1(9Z)/15:1(9Z)/16:1(9Z)); 1-palmitoylglycerol 3-phosphate; 2-MLCL(14:1(9Z)/15:1(9Z)/16:1(9Z)/0:0); CDP-DG(14:1(9Z)/15:1(9Z)); CDP-DG(16:1(9Z)/27:1(11Z)); CL(14:1(9Z)/15:1(9Z)/16:1(9Z)/27:1(11Z)); Coenzyme A; Cytidine monophosphate; Cytidine triphosphate; Glycerol 3-phosphate; Glycerone phosphate; Hydrogen Ion; NADP; NADPH; PA(14:1(9Z)/15:1(9Z)); PG(16:0/16:0); PGP(16:0/16:0); Palmityl-CoA; Phosphate; Pyrophosphate; Water

## Description
The biosynthesis of cardiolipin (CL) begins in the endoplasmic reticulum. Glycerone phosphate interacts with an NADPH resulting in the release of NADP and glycerol 3-phosphate. Glycerol 3-phosphate reacts with glycerol-3-phosphate O-acyltransferase resulting in the release of 1-acyl-sn-glycerol 3-phosphate (lysophosphatidic acid or LysoPA). The resulting compound reacts with an acyl-CoA via lysophosphatidate acyltransferase, resulting in the release of a phosphatidic acid (PA or 1,2-diacyl-sn-glycerol 3-phosphate). Phosphatidic acid is transported to the mitochondrial outer membrane. Once in, it gets transported into the mitochondrial inner membrane. The phosphatidic acid reacts with cytidine triphosphate through a phosphatidate cytidyltransferase resulting in the release of a CDP-diacylglycerol (CDP-DG). The resulting compound reacts with a glycerol 3-phosphate through a CDP-diacylglycerol-glycerol-3-phosphate 3-phosphatidyltransferase resulting in the release of cytidine monophosphate and phosphatidylglycerophosphate (PGP). PGP reacts with phosphatidylglycerophosphatase GEP4 resulting in the release of phosphatidylglycerol (PG). PG reacts with a CDP-DG through a cardiolipin synthase resulting in the release of CL and cytidine monophosphate. Cardiolipin remodelling begins with the removal of an acyl chain to form 1-monolysocardiolipin (1-MLCL) via the lipase Cld1p. This is followed by the enzyme Taz1p transferring an acyl chain from a phospholipid (e.g. phosphatidylcholine) to reform cardiolipin.

## References
PMID 8196651, PMID 7961476, PMID 15210723, PMID 7476212, PMID 8789261, PMID 9169874, PMID 11544256, PMID 8196765, PMID 24374639, PMID 7608137, PMID 1332308, PMID 8972579, PMID 8203164

Pathway: Cardiolipin Biosynthesis CL(14:1(9Z)/15:1(9Z)/16:1(9Z)/27:1(11Z)) (SMP0010106, PW010964)